One subsystem of Model Exported from COBRA Toolbox (emilpaulitz/PCM), a genome-scale metabolic model of Arabidopsis thaliana: 19 reactions and 33 genes.

- NADP+ + Malate → NADPH + CO2, carbon dioxide + Pyruvate in the chloroplast. (S)-Malate:NADP+ oxidoreductase(oxaloacetate-decarboxylating) (EC 1.1.1.40), encoded by HYC85_004246 or HYC85_028195 or lcl_JACBKZ010000011.1_prot_KAF5938845.1_537. Rhea 18253, 18254; KEGG R00216; MetaNetX MNXR101443.
- Adenosine 5-triphosphate + Orthophosphate + Pyruvate → Diphosphate, Pyrophosphate + Adenosine 5-monophosphate + Phosphoenolpyruvate + H+, proton in the chloroplast. ATP:pyruvate,phosphate phosphotransferase (EC 2.7.9.1), encoded by lcl_JACBKZ010000009.1_prot_KAF5941683.1_283. Rhea 10756, 10757; KEGG R00206; MetaNetX MNXR103107.
- NADP+ + Malate ⇌ NADPH + Oxaloacetate + H+, proton in the chloroplast. (S)-malate:NADP+ oxidoreductase (EC 1.1.1.82), encoded by lcl_JACBKZ010000001.1_prot_KAF5959364.1_448 or lcl_JACBKZ010000006.1_prot_KAF5948034.1_878. Rhea 10824, 10825; KEGG R00343; MetaNetX MNXR101444.
- alpha-Ketoglutarate, 2-Oxoglutarate + Aspartate ⇌ Glutamate + Oxaloacetate in the chloroplast. L-Aspartate:2-oxoglutarate aminotransferase (EC 2.6.1.1), encoded by lcl_JACBKZ010000011.1_prot_KAF5938336.1_28. Rhea 21824, 21825; KEGG R00355; MetaNetX MNXR192556.
- alpha-Ketoglutarate, 2-Oxoglutarate + L-Alanine ⇌ Pyruvate + Glutamate in the chloroplast. L-alanine:2-oxoglutarate aminotransferase (EC 2.6.1.2), encoded by lcl_JACBKZ010000001.1_prot_KAF5959947.1_1031 or lcl_JACBKZ010000007.1_prot_KAF5945152.1_187 or lcl_JACBKZ010000010.1_prot_KAF5940079.1_297 or lcl_JACBKZ010000014.1_prot_KAF5931665.1_172. Rhea 19453, 19454; KEGG R00258; MetaNetX MNXR95698.
- Orthophosphate + Oxaloacetate + H+, proton → H2O, water + CO2, carbon dioxide + Phosphoenolpyruvate in the chloroplast. phosphate:oxaloacetate carboxy-lyase (adding phosphate;phosphoenolpyruvate-forming) (EC 4.1.1.31), no gene assigned. KEGG R00345; MetaNetX MNXR103096. Imported from aragem model, gpr from Uniprot
- H2O, water + Fructose 1,6-bisphosphate → Orthophosphate + 2 H+, proton + D-Fructose 6-phosphate in the chloroplast. D-Fructose-1,6-bisphosphate 1-phosphohydrolase (EC 3.1.3.11), encoded by HYC85_022043 or lcl_JACBKZ010000010.1_prot_KAF5940876.1_1094. Rhea 11064, 11065; KEGG R00762; MetaNetX MNXR147046.
- NADPH + H+, proton + 3-Phospho-D-glyceroyl phosphate → NADP+ + Orthophosphate + Glyceraldehyde 3-phosphate in the chloroplast. D-glyceraldehyde-3-phosphate:NADP+ oxidoreductase (phosphorylating) (EC 1.2.1.13, 1.2.1.59), encoded by (lcl_JACBKZ010000013.1_prot_KAF5934864.1_179 and lcl_JACBKZ010000009.1_prot_KAF5943202.1_1802) or (lcl_JACBKZ010000009.1_prot_KAF5943202.1_1802 and lcl_JACBKZ010000013.1_prot_KAF5934864.1_179). Rhea 10296, 10297; KEGG R01063; MetaNetX MNXR191945.
- Glyceraldehyde 3-phosphate ⇌ Dihydroxyacetone phosphate in the chloroplast. D-glyceraldehyde-3-phosphate aldose-ketose-isomerase (EC 5.3.1.1), encoded by HYC85_009552 or HYC85_029508. Rhea 18585, 18586; KEGG R01015; MetaNetX MNXR146574.
- Fructose 1,6-bisphosphate ⇌ 4 H+, proton + Dihydroxyacetone phosphate + Glyceraldehyde 3-phosphate in the chloroplast. D-fructose-1,6-bisphosphate D-glyceraldehyde-3-phosphate-lyase (glycerone-phosphate-forming) (EC 4.1.2.13), encoded by lcl_JACBKZ010000007.1_prot_KAF5945205.1_240 or lcl_JACBKZ010000007.1_prot_KAF5945539.1_574 or lcl_JACBKZ010000010.1_prot_KAF5940358.1_576. Rhea 14729, 14730; KEGG R01068; MetaNetX MNXR153519.
- D-Fructose 6-phosphate + Glyceraldehyde 3-phosphate ⇌ 2 H+, proton + Xylulose 5-phosphate + Erythrose 4-phosphate in the chloroplast. D-Fructose 6-phosphate:D-glyceraldehyde-3-phosphate glycolaldehyde transferase (EC 2.2.1.1), encoded by HYC85_001082 or HYC85_010981 or HYC85_022571 or lcl_JACBKZ010000001.1_prot_KAF5959873.1_957 or lcl_JACBKZ010000004.1_prot_KAF5953037.1_1917. Rhea 27626, 27627; KEGG R01067; MetaNetX MNXR106812.
- ThPP, Thiamine pyrophosphate + 2 H+, proton + Xylulose 5-phosphate ⇌ Glyceraldehyde 3-phosphate + alpha,beta-Dihydroxyethyl-TPP in the chloroplast. D-xylulose-5-phosphate:thiamin diphosphate glycolaldehydetransferase; (EC 2.2.1.1), encoded by HYC85_001082 or HYC85_010981 or HYC85_022571 or lcl_JACBKZ010000001.1_prot_KAF5959873.1_957 or lcl_JACBKZ010000004.1_prot_KAF5953037.1_1917. KEGG R06861; MetaNetX MNXR110598.
- ThPP, Thiamine pyrophosphate + 2 H+, proton + Sedoheptulose 7-phosphate ⇌ D-Ribose 5-phosphate + alpha,beta-Dihydroxyethyl-TPP in the chloroplast. D-sedoheptulose-7-phosphate:thiamin diphosphate glycolaldehydetransferase (EC 2.2.1.1), encoded by HYC85_001082 or HYC85_010981 or HYC85_022571 or lcl_JACBKZ010000001.1_prot_KAF5959873.1_957 or lcl_JACBKZ010000004.1_prot_KAF5953037.1_1917. KEGG R06863; MetaNetX MNXR143595.
- D-Ribose 5-phosphate ⇌ Ribulose 5-phosphate in the chloroplast. D-ribose-5-phosphate aldose-ketose-isomerase (EC 5.3.1.6), no gene assigned. KEGG R01056; MetaNetX MNXR189850.
- Adenosine 5-triphosphate + Ribulose 5-phosphate → Adenosine 5-diphosphate + H+, proton + Ribulose 1,5-bisphosphate in the chloroplast. Ru5P kinase (EC 2.7.1.19), no gene assigned. Rhea 19365, 19366; KEGG R01523; MetaNetX MNXR191166.
- Adenosine 5-triphosphate + 3-Phosphoglycerate ⇌ Adenosine 5-diphosphate + 3-Phospho-D-glyceroyl phosphate in the chloroplast. ATP:3-phospho-D-glycerate 1-phosphotransferase (EC 2.7.2.3), encoded by HYC85_014955 or lcl_JACBKZ010000005.1_prot_KAF5949518.1_282 or lcl_JACBKZ010000006.1_prot_KAF5948998.1_1842. Rhea 14801, 14802; KEGG R01512; MetaNetX MNXR191159.
- H2O, water + CO2, carbon dioxide + Ribulose 1,5-bisphosphate → 2 H+, proton + 2 3-Phosphoglycerate + rubisco carboxylation/oxygenation constraint in the chloroplast. RuBisCO (EC 4.1.1.39), encoded by (rbcL_GeneID:14412431_ribulose and RBCS1A) or (rbcL_GeneID:14412431_ribulose and RBCS3B) or (rbcL_GeneID:14412431_ribulose and RBCS2B) or (rbcL_GeneID:14412431_ribulose and RBCS1B). Rhea 23124, 23125; KEGG R00024; MetaNetX MNXR191185.
- Sedoheptulose 1,7-bisphosphate ⇌ Dihydroxyacetone phosphate + Erythrose 4-phosphate in the chloroplast. sedoheptulose 1,7-bisphosphate D-glyceraldehyde-3-phosphate-lyase (EC 4.1.2.13), encoded by lcl_JACBKZ010000007.1_prot_KAF5945205.1_240 or lcl_JACBKZ010000007.1_prot_KAF5945539.1_574 or lcl_JACBKZ010000010.1_prot_KAF5940358.1_576. Rhea 30167, 30168; KEGG R01829; MetaNetX MNXR146784.
- NAD+ + Malate → NADH + CO2, carbon dioxide + Pyruvate in the chloroplast. (S)-malate:NAD+ oxidoreductase (decarboxylating) (EC 1.1.1.38, 1.1.1.39), no gene assigned. Rhea 12653, 12654; KEGG R00214; MetaNetX MNXR101446. Imported from aragem model, gpr from Uniprot

Genes: lcl_JACBKZ010000009.1_prot_KAF5941683.1_283, HYC85_004246, HYC85_028195, lcl_JACBKZ010000011.1_prot_KAF5938845.1_537, lcl_JACBKZ010000001.1_prot_KAF5959947.1_1031, lcl_JACBKZ010000007.1_prot_KAF5945152.1_187, lcl_JACBKZ010000010.1_prot_KAF5940079.1_297, lcl_JACBKZ010000014.1_prot_KAF5931665.1_172, lcl_JACBKZ010000001.1_prot_KAF5959364.1_448, lcl_JACBKZ010000006.1_prot_KAF5948034.1_878, lcl_JACBKZ010000011.1_prot_KAF5938336.1_28, HYC85_022043, lcl_JACBKZ010000010.1_prot_KAF5940876.1_1094, HYC85_009552, HYC85_029508, lcl_JACBKZ010000013.1_prot_KAF5934864.1_179, lcl_JACBKZ010000009.1_prot_KAF5943202.1_1802, HYC85_001082, HYC85_010981, HYC85_022571, lcl_JACBKZ010000001.1_prot_KAF5959873.1_957, lcl_JACBKZ010000004.1_prot_KAF5953037.1_1917, lcl_JACBKZ010000007.1_prot_KAF5945205.1_240, lcl_JACBKZ010000007.1_prot_KAF5945539.1_574, lcl_JACBKZ010000010.1_prot_KAF5940358.1_576, HYC85_014955, lcl_JACBKZ010000005.1_prot_KAF5949518.1_282, lcl_JACBKZ010000006.1_prot_KAF5948998.1_1842, rbcL_GeneID:14412431_ribulose, RBCS1A, RBCS3B, RBCS2B, RBCS1B

Subsystem: Calvin-Benson cycle